Fischerella-sp-NIES-3754 (paromita98/RECONSTRUCTION-OF-GENOME-SCALE-METABOLIC-MODEL): tetrapyrrole biosynthesis II (from glycine)
Organism: an organism or community that the file does not name
3 reactions and 4 genes.

- 2 5-Aminolevulinate → 2 H2O + H+ + Porphobilinogen in the cytosol. 5-aminolevulinate hydro-lyase (adding 5-aminolevulinate and cyclizing; porphobilinogen-forming) (EC 4.2.1.24), encoded by NZ_AP017305_1_1668328_1667420 or NZ_AP017305_1_5805187_5806098.
- H2O + 4 Porphobilinogen → 4 NH3 + Hydroxymethylbilane in the cytosol. porphobilinogen:(4-[2-carboxyethyl]-3-[carboxymethyl]pyrrol-2-yl)methyltransferase (hydrolysing) (EC 2.5.1.61, 4.3.1.8), encoded by NZ_AP017305_1_564886_565803.
- Hydroxymethylbilane ⇌ H2O + UroporphyrinogenIII in the cytosol. Hydroxymethylbilane hydro-lyase(cyclizing) (EC 4.2.1.75), encoded by NZ_AP017305_1_130500_129697.

Genes: NZ_AP017305_1_1668328_1667420, NZ_AP017305_1_5805187_5806098, NZ_AP017305_1_564886_565803, NZ_AP017305_1_130500_129697